Path2Models BMID000000141218: Terpenoid backbone biosynthesis
Organism: Burkholderia cenocepacia (strain AU 1054)
19 reactions and 29 genes.
The model assigns no subsystems; reactions are grouped by the KEGG pathway of their KEGG reaction, so a group may be only a fragment of its pathway. Arrows are two-way because the pipeline did not curate directions.

- CoA + acetoacetyl-CoA(4-) <=> 2 acetyl-CoA(4-) in the intracellular. Acetyl-CoA:acetyl-CoA C-acetyltransferase (EC 2.3.1.16, 2.3.1.9), encoded by Bcen_1553 or Bcen_1599 or Bcen_2158 or Bcen_2563 or Bcen_2998 or Bcen_6175 or Bcen_6289.
- H(+) + pyruvate + D-glyceraldehyde 3-phosphate <=> CO(2) + 1-deoxy-D-xylulose 5-phosphate(2-) in the intracellular. 1-Deoxy-D-xylulose-5-phosphate pyruvate-lyase (carboxylating) (EC 2.2.1.7), encoded by Bcen_4486 or MetaCyc_GHKX_4561_MONOMER.
- H(+) + NADPH + 1-deoxy-D-xylulose 5-phosphate(2-) <=> 2-C-methyl-D-erythritol 4-phosphate(2-) + NADP(+) in the intracellular. 1-Deoxy-D-xylulose-5-phosphate isomeroreductase (EC 1.1.1.267), encoded by Bcen_6064 or MetaCyc_GHKX_6158_MONOMER.
- H(+) + diphosphate(3-) + 4-CDP-2-C-methyl-D-erythritol(2-) <=> H(+) + 2-C-methyl-D-erythritol 4-phosphate(2-) + CTP(3-) in the intracellular. CTP: 2-C-Methyl-D-erythritol 4-phosphate cytidylyltransferase (EC 2.7.7.60), encoded by Bcen_6136 or MetaCyc_GHKX_6230_MONOMER.
- Dimethylallyl diphosphate + H2O + NADP(+) <=> H(+) + NADPH + 1-hydroxy-2-methyl-2-(E)-butenyl 4-diphosphate in the intracellular. dimethyallyl diphosphate:NADP+ oxidoreductase (EC 1.17.1.2), encoded by Bcen_1888 or Bcen_5308 or MetaCyc_GHKX_5385_MONOMER or MetaCyc_GHKX_1933_MONOMER.
- H(+) + 2-C-methyl-D-erythritol 2,4-cyclic diphosphate(2-) + 2 reduced ferredoxin <=> 2 oxidized ferredoxin + H2O + 1-hydroxy-2-methyl-2-(E)-butenyl 4-diphosphate in the intracellular. (E)-4-hydroxy-3-methylbut-2-en-1-yl-diphosphate:oxidized ferredoxin oxidoreductase (hydrating) (EC 1.17.7.1), encoded by Bcen_6267 or MetaCyc_GHKX_6365_MONOMER.
- Dimethylallyl diphosphate + H2O + NAD(+) <=> H(+) + NADH(2-) + 1-hydroxy-2-methyl-2-(E)-butenyl 4-diphosphate in the intracellular. R08210 (EC 1.17.1.2), encoded by Bcen_1888 or Bcen_5308.
- H2O + NADP(+) + Isopentenyl diphosphate <=> H(+) + NADPH + 1-hydroxy-2-methyl-2-(E)-butenyl 4-diphosphate in the intracellular. isopentenyl-diphosphate:NAD(P)+ oxidoreductase (EC 1.17.1.2), encoded by Bcen_1888 or Bcen_5308 or MetaCyc_GHKX_5385_MONOMER or MetaCyc_GHKX_1933_MONOMER.
- H2O + NAD(+) + Isopentenyl diphosphate <=> H(+) + NADH(2-) + 1-hydroxy-2-methyl-2-(E)-butenyl 4-diphosphate in the intracellular. isopentenyl-diphosphate:NAD+ oxidoreductase (EC 1.17.1.2), encoded by Bcen_1888 or Bcen_5308.
- H(+) + (2E,6E)-farnesal + NADPH <=> (2E,6E)-farnesol + NADP(+) in the intracellular. 2-trans,6-trans-farnesol:NADP+ 1-oxidoreductase (EC 1.1.1.216), no gene assigned.
- H(+) + 4-CDP-2-C-methyl-D-erythritol 2-phosphate + ADP <=> 4-CDP-2-C-methyl-D-erythritol(2-) + ATP in the intracellular. ATP:4-(Cytidine 5'-diphospho)-2-C-methyl-D-erythritol 2-phosphotransferase (EC 2.7.1.148), encoded by Bcen_2187 or MetaCyc_GHKX_2233_MONOMER.
- 4-CDP-2-C-methyl-D-erythritol 2-phosphate <=> 2-C-methyl-D-erythritol 2,4-cyclic diphosphate(2-) + CMP in the intracellular. 2-Phospho-4-(cytidine 5'-diphospho)-2-C-methyl-D-erythritol CMP-lyase (cyclizing) (EC 4.6.1.12), encoded by Bcen_6137 or MetaCyc_GHKX_6231_MONOMER.
- H2O + S-Farnesyl protein <=> a peptide + Protein C-terminal S-farnesyl-L-cysteine in the intracellular. CAAX protease (EC 3.4.22.-, 3.4.24.84), encoded by Bcen_0598.
- Dimethylallyl diphosphate <=> Isopentenyl diphosphate in the intracellular. Isopentenyl-diphosphate delta3-delta2-isomerase (EC 5.3.3.2), no gene assigned.
- Dimethylallyl diphosphate + Isopentenyl diphosphate <=> Geranyl diphosphate + diphosphate(3-) in the intracellular. GPPSYN-RXN (EC 2.5.1.1, 2.5.1.10, 2.5.1.29), encoded by Bcen_4487.
- Geranyl diphosphate + Isopentenyl diphosphate <=> diphosphate(3-) + Farnesyl diphosphate in the intracellular. Geranyl-diphosphate:isopentenyl-diphosphate geranyltrans-transferase (EC 2.5.1.1, 2.5.1.10, 2.5.1.29), encoded by Bcen_4487.
- Farnesyl diphosphate + 8 Isopentenyl diphosphate <=> 8 diphosphate(3-) + Undecaprenyl diphosphate in the intracellular. (2E,6E)-farnesyl-diphosphate:isopentenyl-diphosphate cistransferase (adding 8 isopentenyl units) (EC 2.5.1.31), encoded by Bcen_6062 or MetaCyc_GHKX_6156_MONOMER.
- Farnesyl diphosphate + 5 Isopentenyl diphosphate <=> 5 diphosphate(3-) + all-trans-Octaprenyl diphosphate in the intracellular. (2E,6E)-farnesyl-diphosphate:isopentenyl-diphosphate farnesyltranstransferase (adding 5 isopentenyl units) (EC 2.5.1.90), encoded by Bcen_0098.
- Farnesyl diphosphate + 4 Isopentenyl diphosphate <=> 4 diphosphate(3-) + all-trans-Heptaprenyl diphosphate in the intracellular. (2E,6E)-farnesyl-diphosphate:isopentenyl-diphosphate farnesyltranstransferase (adding 4 isopentenyl units) (EC 2.5.1.30), encoded by MetaCyc_GHKX_103_MONOMER.